One subsystem of Lactobacillus plantarum strain CIF17AN2 (Tjmoutinho/Lactobacillus), a genome-scale metabolic model of Lactiplantibacillus plantarum: 3 reactions and 2 genes.
The model file names no subsystems; reactions are grouped by the subsystem or pathway that their identifiers have in BiGG, VMH, KEGG or MetaCyc, so a group may be only a fragment of its pathway.

1. rxn03366, EC 1.2.1.-
   H2O + NADP + 5-(2'-Formylethyl)-4,6-dihydroxypicolinate <=> NADPH + 2 H+ + 5-(2'-Carboxyethyl)-4,6-dihydroxypicolinate  (cytosol)
   Genes: 1590_._344_._peg_._2678

2. rxn03365, EC 1.2.1.-
   H2O + NAD + 5-(2'-Formylethyl)-4,6-dihydroxypicolinate <=> NADH + 2 H+ + 5-(2'-Carboxyethyl)-4,6-dihydroxypicolinate  (cytosol)
   Genes: 1590_._344_._peg_._2678

3. Indole-3-acetamide amidohydrolase, EC 3.5.1.4
   H2O + Indole-3-acetamide => NH3 + Indoleacetate  (cytosol)
   Genes: 1590_._344_._peg_._1755

Subsystem: Tryptophan metabolism